One subsystem of Path2Models BMID000000140754, a genome-scale metabolic model of Leuconostoc citreum (strain KM20): 3 reactions and 2 genes.
The model assigns no subsystems; reactions are grouped by the KEGG pathway of their KEGG reaction, so a group may be only a fragment of its pathway. Arrows are two-way because the pipeline did not curate directions.

1. Acetyl-CoA:acetyl-CoA C-acetyltransferase, EC 2.3.1.16, 2.3.1.9
   CoA + acetoacetyl-CoA(4-) <=> 2 acetyl-CoA(4-)  (intracellular)
   Genes: LCK_01703

2. acetyl-CoA:acetoacetyl-CoA C-acetyltransferase (thioester-hydrolysing, carboxymethyl-forming), EC 2.3.3.10, 4.1.3.5
   H(+) + CoA + (3S)-3-hydroxy-3-methylglutaryl-CoA(5-) <=> acetoacetyl-CoA(4-) + H2O + acetyl-CoA(4-)  (intracellular)
   Genes: LCK_00976

3. (S)-3-hydroxy-3-methylglutaryl-CoA acetoacetate-lyase (acetyl-CoA-forming), EC 4.1.3.4
   acetoacetate + acetyl-CoA(4-) <=> (3S)-3-hydroxy-3-methylglutaryl-CoA(5-)  (intracellular)

Genes: LCK_01703, LCK_00976

Subsystem: Synthesis and degradation of ketone bodies